Generic genome-scale metabolic model of Homo sapiens (WalhoutLab/eFPA): Vitamin A metabolism
Organism: Homo sapiens
19 reactions and 9 genes.

1. Retinyl Ester Hydrolase (9-Cis), Extracellular, EC 2.7.1.47
   H2O + Fatty Acid 9-Cis-Retinol → H+ + 9-cis-retinol + R Total 2 Position  (extracellular)
   Evidence: PMID 1503811 Closed in the default model.

2. Retinyl Ester Hydrolase (11-Cis), Extracellular, EC 1.1.1.105
   H2O + retinyl-ester → H+ + 11-cis-retinol + R Total 2 Position  (extracellular)
   Evidence: PMID 1503811 Closed in the default model.

3. Retinyl Ester Hydrolase, Extracellular, EC 1.1.1.105
   H2O + retinyl-ester → H+ + retinol + R Total 2 Position  (extracellular)
   Evidence: PMID 1503811 Closed in the default model.

4. RE1905, EC 2.5.1.18
   11-cis-retinal + H+ + NADPH + O2 → 4-OH-9-cis-retinal + H2O + NADP+  (cytosol)
   Evidence: PMID 9647871

5. Glucuronosyltransferase, EC 2.4.1.17
   UDP-glucuronate + Rac-5,6-Epoxy-Retinoate → rac-5,6-epoxy-retinoyl-beta-D-glucuronide + UDP  (cytosol)
   Genes: UGT1A1
   Evidence: PMID 10702251

6. RE2152, EC 1.14.99.1
   H2O + 2 NAD+ + Vitamin A2 ⇌ 3 H+ + 2 NADH + All-Trans-3,4-Didehydroretinoate  (cytosol)
   Evidence: PMID 9647871

7. RE2202
   N-retinylidene-N-retinylethanolamine ⇌ Iso-A2E(9-Cis)  (cytosol)
   Evidence: PMID 10852960, 11756445

8. RE2203
   N-retinylidene-N-retinylethanolamine ⇌ Iso-A2E(11-Cis)  (cytosol)
   Evidence: PMID 10852960, 11756445

9. RE2250, EC 2.1.1.6
   13,14-Epoxy-Retinol ⇌ 14-Hydroxy-4,14-Retro-Retinol  (cytosol)
   Evidence: PMID 9647871

10. RE2452
   H2O + 13,14-Epoxy-Retinol ⇌ 13,14-Dihydroxy-Retinol  (cytosol)
   Evidence: PMID 7642543

11. Lecithin Retinol Acyltransferase
   PC-LD pool + retinol → 2-lysolecithin pool + retinyl-ester  (cytosol)
   Genes: LRAT
   Evidence: PMID 14596594, 1503811, 15474300

12. Retinyl Ester Hydrolase
   H2O + retinyl-ester → H+ + retinol + R Total 2 Position  (cytosol)
   Genes: PNPLA4
   Evidence: PMID 1503811, 15955102 Closed in the default model.

13. Retinol Acyltransferase, EC 2.3.1.76
   retinol + R Total 2 Coenzyme A → CoA + retinyl-ester  (cytosol)
   Evidence: PMID 1503811 Closed in the default model.

14. Retinyl Ester Hydrolase (11-Cis)
   H2O + retinyl-ester → 11-cis-retinol + H+ + R Total 2 Position  (cytosol)
   Evidence: PMID 1503811 Closed in the default model.

15. Lecithin Retinol Acyltransferase (11-Cis), EC 1.14.14.1
   11-cis-retinol + PC-LD pool → 2-lysolecithin pool + retinyl-ester  (cytosol)
   Evidence: PMID 1503811

16. Lecithin Retinol Acyltransferase (9-Cis), EC 5.4.99.7
   9-cis-retinol + PC-LD pool → 2-lysolecithin pool + Fatty Acid 9-Cis-Retinol  (cytosol)
   Evidence: PMID 1503811

17. Retinyl Ester Hydrolase (9-Cis)
   H2O + Fatty Acid 9-Cis-Retinol → 9-cis-retinol + H+ + R Total 2 Position  (cytosol)
   Evidence: PMID 1503811 Closed in the default model.

18. Retinol Dehydrogenase (9-Cis, NADPH), EC 1.1.1.105
   9-cis-retinol + NADP+ → 9-cis-retinal + H+ + NADPH  (cytosol)
   Genes: RDH11 or RDH8 or RDH12 or RDH13 or SDR16C5 or RDH14
   Evidence: PMID 12226107, 12372410, 12435598, 1503811, 15258582, 15322982

19. RE1906, EC 2.5.1.18
   9-cis-retinal + H+ + NADPH + O2 → 4-OH-retinal + H2O + NADP+  (cytosol)
   Evidence: PMID 9647871